One subsystem of Path2Models BMID000000141491, a genome-scale metabolic model of Herminiimonas arsenicoxydans: 3 reactions and 3 genes.
The model assigns no subsystems; reactions are grouped by the KEGG pathway of their KEGG reaction, so a group may be only a fragment of its pathway. Arrows are two-way because the pipeline did not curate directions.

1. L-Valine:2-oxoglutarate aminotransferase, EC 2.6.1.42, 2.6.1.6
   3-methyl-2-oxobutanoate + L-glutamate <=> L-valine zwitterion + 2-oxoglutarate  (intracellular)
   Genes: HEAR2611 or HEAR2151 or MetaCyc_GJCA_2513_MONOMER
   KEGG R01214

2. L-Isoleucine:2-oxoglutarate aminotransferase, EC 2.6.1.42, 2.6.1.67
   2-oxoglutarate + L-isoleucine zwitterion <=> (S)-3-methyl-2-oxovalerate + L-glutamate  (intracellular)
   Genes: HEAR2611 or MetaCyc_GJCA_2513_MONOMER
   KEGG R02199

3. L-Leucine:2-oxoglutarate aminotransferase, EC 2.6.1.42, 2.6.1.6, 2.6.1.67
   4-methyl-2-oxopentanoate + L-glutamate <=> L-leucine zwitterion + 2-oxoglutarate  (intracellular)
   Genes: HEAR2611 or MetaCyc_GJCA_2513_MONOMER
   KEGG R01090

Genes: HEAR2611, HEAR2151, MetaCyc_GJCA_2513_MONOMER

Subsystem: Glucosinolate biosynthesis